908937.9 (emmamglass/PATHGENN): Methane metabolism
Organism: Prevotella dentalis DSM 3688
8 reactions and 9 genes.
The model file names no subsystems; reactions are grouped by the subsystem or pathway that their identifiers have in BiGG, VMH, KEGG or MetaCyc, so a group may be only a fragment of its pathway.
Gene identifiers with a prefix, such as msd:MYSTI_03261, appear to be sequence matches in KEGG and can belong to other species.

- Glycerone-phosphate + Glyceraldehyde3-phosphate ⇌ D-fructose-1,6-bisphosphate in the cytosol. Fructose-Bisphosphate Aldolase, Putative (EC 4.1.2.13), encoded by msd:MYSTI_03261 or pdt:Prede_0276.
- H2O + D-fructose-1,6-bisphosphate ⇌ Phosphate + D-fructose-6-phosphate in the cytosol. Fructose-1,6-Bisphosphatase, Putative / D-Fructose-1,6-Bisphosphate 1-Phosphohydrolase, Putative / Fbpase, Putative (EC 3.1.3.11), encoded by pdt:Prede_0600.
- ATP + D-fructose-6-phosphate ⇌ ADP + H+ + D-fructose-1,6-bisphosphate in the cytosol. Phosphofructokinase (EC 2.7.1.11), encoded by pdt:Prede_2642.
- Formylmethanofuran + H2O + A ⇌ Methanofuran + CO2 + AH2 in the cytosol. Formylmethanofuran:(acceptor) oxidoreductase (EC 1.2.99.5), encoded by mhz:Metho_1080 or aar:Acear_0784.
- H2O + Formylmethanofuran ⇌ Formate + Methanofuran in the cytosol. rxn07849 (EC 1.2.99.5), encoded by mhz:Metho_1080 or aar:Acear_0784.
- NADP + Formate → NADPH + CO2 in the cytosol. Formate dehydrogenase (NADP+) (EC 1.17.1.10, 1.2.1.43), encoded by psel:GM415_12865.
- S-Formylglutathione + H2O ⇌ GSH + Formate + H+ in the cytosol. S-FORMYLGLUTATHIONE-HYDROLASE-RXN (EC 3.1.2.12), encoded by pgi:PG_0425.
- H4MPT + L-Serine ⇌ 5,10-Methylenetetrahydromethanopterin + H2O + Glycine in the cytosol. 5,10-methylenetetrahydromethanopterin:glycine hydroxymethyltransferase (EC 2.1.2.-, 2.1.2.1), encoded by pdt:Prede_0759.